Path2Models BMID000000142817: Inositol phosphate metabolism
Organism: Helicobacter pylori Rif2
1 reaction and 1 gene.
The model assigns no subsystems; reactions are grouped by the KEGG pathway of their KEGG reaction, so a group may be only a fragment of its pathway. Arrows are two-way because the pipeline did not curate directions.

- glycerone phosphate <=> D-glyceraldehyde 3-phosphate in the intracellular. D-glyceraldehyde-3-phosphate aldose-ketose-isomerase (EC 5.3.1.1), encoded by C730_00965. KEGG R01015.